Organism: Caenorhabditis elegans
Category: Metabolite Pathway / Metabolic

Summary
Phosphatidylcholines (PC) are a class of phospholipids that incorporate a phosphocholine headgroup into a diacylglycerol backbone. They are the most abundant phospholipid in eukaryotic cell membranes and has both structural and signalling roles. In eukaryotes, there exist two phosphatidylcholine biosynthesis pathways: the Kennedy pathway and the methylation pathway. The Kennedy pathway begins with the direct phosphorylation of free choline into phosphocholine followed by conversion into CDP-choline and subsequently phosphatidylcholine. It is the major synthesis route in animals. In the visualization, all enzymes that are dark green in colour are membrane-localized. The first reaction of the Kennedy pathway involves the cytosol-localized enzyme choline/ethanolamine kinase catalyzing the conversion of choline into phosphocholine. Second, choline-phosphate cytidylyltransferase, localized to the endoplasmic reticulum membrane, catalyzes the conversion of phosphocholine to CDP-choline. Last, choline/ethanolaminephosphotransferase catalyzes phosphatidylcholine biosynthesis from CDP-choline. It requires either magnesium or manganese ions as cofactors. A parallel Kennedy pathway forms phosphatidylethanolamine from ethanolamine. Phosphatidylethanolamines (PE) are a class of phospholipids that incorporate a phosphoric acid headgroup into a diacylglycerol backbone. They are the second most abundant phospholipid in eukaryotic cell membranes, and contrary to phosphatidylcholine, they are concentrated with phosphatidylserine in the cell membrane's inner leaflet. Phosphatidylethanolamine is also synthesized from phosphatidylserine at the mitochondrial inner membrane by phosphatidylserine decarboxylase. Phosphatidylserine, itself, is synthesized using a base-exchange reaction with phosphatidylcholine. This reaction is catalyzed by phosphatidylserine synthase which is located in the endoplasmic reticulum membrane.

Reactions and transport
1. Ethanolamine + Adenosine triphosphate => Adenosine diphosphate + Hydrogen Ion + O-Phosphoethanolamine; catalysed by Putative choline kinase B3 (ckb-3); EC 2.7.1.82
2. Cytidine triphosphate + O-Phosphoethanolamine => CDP-Ethanolamine + Pyrophosphate; catalysed by Phosphocholine CYtidylylTransferase (pcyt-2.1); EC 2.7.7.14
3. DG(18:1(9Z)/18:1(9Z)/0:0) + CDP-Ethanolamine => Cytidine monophosphate + PE(18:1(9Z)/18:1(9Z)); catalysed by Choline/EthanolaminePhosphoTransferase (cept-1)
4. Transport: PE(18:1(9Z)/18:1(9Z)) [Endoplasmic Reticulum Membrane] => PE(18:1(9Z)/18:1(9Z)) [Mitochondrial Inner Membrane]
5. Transport: PS(18:1(9Z)/18:1(9Z)) [Endoplasmic Reticulum Membrane] => PS(18:1(9Z)/18:1(9Z)) [Mitochondrial Inner Membrane]
6. PS(18:1(9Z)/18:1(9Z)) => Carbon dioxide + PE(18:1(9Z)/18:1(9Z)); catalysed by Phosphatidylserine decarboxylase proenzyme, mitochondrial (psd-1)
7. PC(18:1(9Z)/18:1(9Z)) + L-Serine => Choline + PS(18:1(9Z)/18:1(9Z)); catalysed by PhosphatidylSerine SYnthase (pssy-1); EC 2.7.8.-
8. Choline + Adenosine triphosphate => Adenosine diphosphate + Phosphorylcholine; catalysed by Putative choline kinase B3 (ckb-3)
9. Cytidine triphosphate + Phosphorylcholine => CDP-Choline + Pyrophosphate; catalysed by Putative choline-phosphate cytidylyltransferase (pcyt-1); EC 2.7.7.15
10. DG(18:1(9Z)/18:1(9Z)/0:0) + CDP-Choline => Cytidine monophosphate + Hydrogen Ion + PC(18:1(9Z)/18:1(9Z)); catalysed by Choline/EthanolaminePhosphoTransferase (cept-1)

Proteins
PhosphatidylSerine SYnthase (pssy-1, Q09643); Phosphocholine CYtidylylTransferase (pcyt-2.1, X5LPX5); Putative choline-phosphate cytidylyltransferase (pcyt-1, P49583); Phosphatidylserine decarboxylase proenzyme, mitochondrial (psd-1, Q10949); Choline/EthanolaminePhosphoTransferase (cept-1, G5EC09); Putative choline kinase B3 (ckb-3, P46560)

Metabolites
Adenosine diphosphate; Adenosine triphosphate; CDP-Choline; CDP-Ethanolamine; Carbon dioxide; Choline; Cytidine monophosphate; Cytidine triphosphate; DG(18:1(9Z)/18:1(9Z)/0:0); Ethanolamine; Hydrogen Ion; L-Serine; O-Phosphoethanolamine; PC(18:1(9Z)/18:1(9Z)); PE(18:1(9Z)/18:1(9Z)); PS(18:1(9Z)/18:1(9Z)); Phosphorylcholine; Pyrophosphate

References
PMID 28978773, PMID 26121959, PMID 9851916, PMID 12758145

Pathway: Phosphatidylcholine/Phosphatidylethanolamine Biosynthesis PC(18:1(9Z)/18:1(9Z)) | PE(18:1(9Z)/18:1(9Z)) (SMP0100209, PW101236)